One subsystem of Lactobacillus paraplantarum L-ZS9 (Tjmoutinho/Lactobacillus), a genome-scale metabolic model of Lactiplantibacillus paraplantarum: 109 reactions and 108 genes.
The model file names no subsystems; reactions are grouped by the subsystem or pathway that their identifiers have in BiGG, VMH, KEGG or MetaCyc, so a group may be only a fragment of its pathway.

1. hydrogenase (ubiquinone-8: 2 protons), EC 1.18.99.1
   2 H+ [cytosol] + H2 [cytosol] + Ubiquinone-8 [cytosol] → 2 H+ [extracellular] + Ubiquinol-8 [cytosol]
   Genes: 60520_._3_._peg_._2006

2. L-methionine R-oxide transport via ABC system
   H2O [cytosol] + ATP [cytosol] + L-methionine R-oxide [extracellular] → ADP [cytosol] + Phosphate [cytosol] + H+ [cytosol] + L-methionine R-oxide [cytosol]
   Genes: (60520_._3_._peg_._2509 or 60520_._3_._peg_._2667) and (60520_._3_._peg_._2510 or 60520_._3_._peg_._2666)

3. Lead (Pb+2) ABC transporter
   H2O [cytosol] + ATP [cytosol] + Pb [cytosol] → ADP [cytosol] + Phosphate [cytosol] + H+ [cytosol] + Pb [extracellular]
   Genes: 60520_._3_._peg_._272 or 60520_._3_._peg_._299 or 60520_._3_._peg_._870

4. glycine transport in/out via proton symport, EC 2.A.3.1.-
   Glycine [extracellular] + H+ [extracellular] ⇌ Glycine [cytosol] + H+ [cytosol]
   Genes: 60520_._3_._peg_._2572 or 60520_._3_._peg_._292 or 60520_._3_._peg_._602

5. oligopeptide-transporting ATPase, EC 3.6.3.23, 3.A.1.5.-
   H2O [cytosol] + ATP [cytosol] + L-alanylglycine [extracellular] → ADP [cytosol] + Phosphate [cytosol] + H+ [cytosol] + L-alanylglycine [cytosol]
   Genes: 60520_._3_._peg_._215 or 60520_._3_._peg_._217 or 60520_._3_._peg_._216 or (60520_._3_._peg_._1217 or 60520_._3_._peg_._1508 or 60520_._3_._peg_._2121 or 60520_._3_._peg_._219 or 60520_._3_._peg_._661 or 60520_._3_._peg_._662)

6. Dipeptide transport via ABC system (ala-thr), EC 3.A.1.5.-
   H2O [cytosol] + ATP [cytosol] + ala-L-Thr-L [extracellular] → ADP [cytosol] + Phosphate [cytosol] + H+ [cytosol] + ala-L-Thr-L [cytosol]
   Genes: 60520_._3_._peg_._215 or 60520_._3_._peg_._217 or 60520_._3_._peg_._216 or (60520_._3_._peg_._1217 or 60520_._3_._peg_._1508 or 60520_._3_._peg_._2121 or 60520_._3_._peg_._219 or 60520_._3_._peg_._661 or 60520_._3_._peg_._662)

7. Dipeptide transport via ABC system (ala-glu), EC 3.A.1.5.-
   H2O [cytosol] + ATP [cytosol] + ala-L-glu-L [extracellular] → ADP [cytosol] + Phosphate [cytosol] + H+ [cytosol] + ala-L-glu-L [cytosol]
   Genes: 60520_._3_._peg_._215 or 60520_._3_._peg_._217 or 60520_._3_._peg_._216 or (60520_._3_._peg_._1217 or 60520_._3_._peg_._1508 or 60520_._3_._peg_._2121 or 60520_._3_._peg_._219 or 60520_._3_._peg_._661 or 60520_._3_._peg_._662)

8. salicin transport via PEP:Pyr PTS
   Phosphoenolpyruvate [cytosol] + Salicin [extracellular] ⇌ Pyruvate [cytosol] + Salicin-6P [cytosol]
   Genes: (60520_._3_._peg_._1113 or 60520_._3_._peg_._2225) and (60520_._3_._peg_._1113 or 60520_._3_._peg_._2225 or 60520_._3_._peg_._572) and (60520_._3_._peg_._2225 or 60520_._3_._peg_._573) and 60520_._3_._peg_._209

9. D-glucosamine transport via PEP:Pyr PTS
   Phosphoenolpyruvate [cytosol] + GLUM [extracellular] ⇌ Pyruvate [cytosol] + D-Glucosamine phosphate [cytosol]
   Genes: 60520_._3_._peg_._209

10. D-fructose transport via PEP:Pyr PTS
   Phosphoenolpyruvate [cytosol] + D-Fructose [extracellular] ⇌ Pyruvate [cytosol] + D-fructose-1-phosphate [cytosol]
   Genes: 60520_._3_._peg_._1321 and 60520_._3_._peg_._1321 and 60520_._3_._peg_._1321 and 60520_._3_._peg_._209

11. mannitol transport via PEP:Pyr PTS
   Phosphoenolpyruvate [cytosol] + D-Mannitol [extracellular] ⇌ Pyruvate [cytosol] + D-mannitol-1-phosphate [cytosol]
   Genes: 60520_._3_._peg_._209 and 60520_._3_._peg_._686 and 60520_._3_._peg_._686 and 60520_._3_._peg_._688

12. maltose transport via PEP:Pyr PTS
   Phosphoenolpyruvate [cytosol] + Maltose [extracellular] ⇌ Pyruvate [cytosol] + maltose-6-phosphate [cytosol]
   Genes: 60520_._3_._peg_._209

13. sucrose transport via PEP:Pyr PTS
   Phosphoenolpyruvate [cytosol] + Sucrose [extracellular] ⇌ Pyruvate [cytosol] + 6-Phosphosucrose [cytosol]
   Genes: (60520_._3_._peg_._1122 or 60520_._3_._peg_._1295) and (60520_._3_._peg_._1122 or 60520_._3_._peg_._1295) and 60520_._3_._peg_._209

14. Galactitol transport via PEP:Pyr PTS
   Phosphoenolpyruvate [cytosol] + Dulcose [extracellular] ⇌ Pyruvate [cytosol] + Galactitol 1-phosphate [cytosol]
   Genes: 60520_._3_._peg_._209 and 60520_._3_._peg_._2201 and 60520_._3_._peg_._2202

15. N-Acetyl-D-glucosamine transport via PEP:Pyr PTS
   Phosphoenolpyruvate [cytosol] + N-Acetyl-D-glucosamine [extracellular] ⇌ Pyruvate [cytosol] + N-Acetyl-D-glucosamine 6-phosphate [cytosol]
   Genes: (60520_._3_._peg_._2798 or 60520_._3_._peg_._412) and (60520_._3_._peg_._2798 or 60520_._3_._peg_._412) and 60520_._3_._peg_._209

16. arbutin transport via PEP:Pyr PTS
   Phosphoenolpyruvate [cytosol] + Ursin [extracellular] ⇌ Pyruvate [cytosol] + Arbutin-6P [cytosol]
   Genes: (60520_._3_._peg_._1113 or 60520_._3_._peg_._2225) and (60520_._3_._peg_._1113 or 60520_._3_._peg_._2225 or 60520_._3_._peg_._572) and (60520_._3_._peg_._2225 or 60520_._3_._peg_._573) and 60520_._3_._peg_._209

17. D-sorbitol transport via PEP:Pyr PTS
   Phosphoenolpyruvate [cytosol] + Sorbitol [extracellular] ⇌ Pyruvate [cytosol] + Sorbitol 6-phosphate [cytosol]
   Genes: 60520_._3_._peg_._209 and 60520_._3_._peg_._2169

18. D-mannose transport via PEP:Pyr PTS
   Phosphoenolpyruvate [cytosol] + D-Mannose [extracellular] ⇌ Pyruvate [cytosol] + D-mannose-6-phosphate [cytosol]
   Genes: 60520_._3_._peg_._515 or ((60520_._3_._peg_._511 or 60520_._3_._peg_._512 or 60520_._3_._peg_._517) and (60520_._3_._peg_._511 or 60520_._3_._peg_._512 or 60520_._3_._peg_._517) and 60520_._3_._peg_._209 and 60520_._3_._peg_._516)

19. D-glucose transport via PEP:Pyr PTS
   D-Glucose [extracellular] + Phosphoenolpyruvate [cytosol] ⇌ Pyruvate [cytosol] + D-glucose-6-phosphate [cytosol]
   Genes: 60520_._3_._peg_._209

20. trehalose transport via PEP:Pyr PTS
   Phosphoenolpyruvate [cytosol] + TRHL [extracellular] ⇌ Pyruvate [cytosol] + Trehalose 6-phosphate [cytosol]
   Genes: (60520_._3_._peg_._1104 or 60520_._3_._peg_._707) and (60520_._3_._peg_._1104 or 60520_._3_._peg_._707) and 60520_._3_._peg_._209

21. cellobiose transport via PEP:Pyr PTS
   Phosphoenolpyruvate [cytosol] + CELB [extracellular] ⇌ Pyruvate [cytosol] + cellobiose 6-phoshate [cytosol]
   Genes: ((60520_._3_._peg_._1789 or 60520_._3_._peg_._2235 or 60520_._3_._peg_._379 or 60520_._3_._peg_._571 or 60520_._3_._peg_._722) and (60520_._3_._peg_._186 or 60520_._3_._peg_._573)) or (60520_._3_._peg_._187 or 60520_._3_._peg_._380 or 60520_._3_._peg_._572)

22. Cadmium-translocating P-type ATPase, EC 3.6.3.3, 3.6.3.46, 3.A.3.-.-
   H2O [cytosol] + ATP [cytosol] + Cd2+ [cytosol] → ADP [cytosol] + Phosphate [cytosol] + H+ [cytosol] + Cd2+ [extracellular]
   Genes: 60520_._3_._peg_._272 or 60520_._3_._peg_._299 or 60520_._3_._peg_._870

23. ATP phosphohydrolase (glycerol-3-phosphate-importing), EC 3.6.3.20, 7.6.2.j
   H2O [cytosol] + ATP [cytosol] + Glycerol-3-phosphate [extracellular] → ADP [cytosol] + Phosphate [cytosol] + H+ [cytosol] + Glycerol-3-phosphate [cytosol]
   Genes: 60520_._3_._peg_._762 or 60520_._3_._peg_._764 or 60520_._3_._peg_._763

24. H2Ot5
   H2O [cytosol] → H2O [extracellular]

25. Na+/glutamate symport
   L-Glutamate [extracellular] + Na+ [extracellular] ⇌ L-Glutamate [cytosol] + Na+ [cytosol]
   Genes: 60520_._3_._peg_._432

26. L-arabinose transport via proton symport
   H+ [extracellular] + L-Arabinose [extracellular] ⇌ H+ [cytosol] + L-Arabinose [cytosol]
   Genes: 60520_._3_._peg_._2192

27. oligopeptide-transporting ATPase, EC 3.6.3.23, 3.A.1.5.-
   H2O [cytosol] + ATP [cytosol] + Cys-Gly [extracellular] → ADP [cytosol] + Phosphate [cytosol] + H+ [cytosol] + Cys-Gly [cytosol]
   Genes: 60520_._3_._peg_._215 or 60520_._3_._peg_._217 or 60520_._3_._peg_._216 or (60520_._3_._peg_._1217 or 60520_._3_._peg_._1508 or 60520_._3_._peg_._2121 or 60520_._3_._peg_._219 or 60520_._3_._peg_._661 or 60520_._3_._peg_._662)

28. D-gluconate transport via proton symport, reversible
   H+ [extracellular] + GLCN [extracellular] ⇌ H+ [cytosol] + GLCN [cytosol]
   Genes: 60520_._3_._peg_._230

29. Ammonia transport via diffusion
   NH3 [extracellular] ⇌ NH3 [cytosol]
   Genes: 60520_._3_._peg_._1842

30. iron (II) transport via ABC system
   H2O [cytosol] + ATP [cytosol] + Fe2+ [extracellular] → ADP [cytosol] + Phosphate [cytosol] + H+ [cytosol] + Fe2+ [cytosol]
   Genes: 60520_._3_._peg_._919

31. oligopeptide-transporting ATPase, EC 3.6.3.23, 3.A.1.5.-
   H2O [cytosol] + ATP [cytosol] + Gly-Met [extracellular] → ADP [cytosol] + Phosphate [cytosol] + H+ [cytosol] + Gly-Met [cytosol]
   Genes: 60520_._3_._peg_._215 or 60520_._3_._peg_._217 or 60520_._3_._peg_._216 or (60520_._3_._peg_._1217 or 60520_._3_._peg_._1508 or 60520_._3_._peg_._2121 or 60520_._3_._peg_._219 or 60520_._3_._peg_._661 or 60520_._3_._peg_._662)

32. phosphate-transporting ATPase, EC 3.6.3.27, 3.A.1.7.-, 7.3.2.1
   H2O [cytosol] + ATP [cytosol] + Phosphate [extracellular] ⇌ ADP [cytosol] + 2 Phosphate [cytosol] + H+ [cytosol]
   Genes: (60520_._3_._peg_._1464 or 60520_._3_._peg_._1474) and (60520_._3_._peg_._1477 or 60520_._3_._peg_._1478) and 60520_._3_._peg_._1475 and 60520_._3_._peg_._1476

33. nonpolar-amino-acid-transporting ATPase, EC 3.6.3.22
   H2O [cytosol] + ATP [cytosol] + L-Methionine [extracellular] → ADP [cytosol] + Phosphate [cytosol] + L-Methionine [cytosol] + H+ [cytosol]
   Genes: (60520_._3_._peg_._2509 or 60520_._3_._peg_._2667) and (60520_._3_._peg_._2510 or 60520_._3_._peg_._2666)

34. cytochrome oxidase bo3 (ubiquinol-8: 2.5 protons)
   0.5 O2 [cytosol] + 2.5 H+ [cytosol] + Ubiquinol-8 [cytosol] → H2O [cytosol] + 2.5 H+ [extracellular] + Ubiquinone-8 [cytosol]
   Genes: 60520_._3_._peg_._2006 and 60520_._3_._peg_._2007

35. Choline ABC transport
   H2O [cytosol] + ATP [cytosol] + Choline sulfate [extracellular] → ADP [cytosol] + Phosphate [cytosol] + H+ [cytosol] + Choline sulfate [cytosol]
   Genes: 60520_._3_._peg_._2382

36. zinc transport via ABC system, EC 3.A.1.15.-, 7.2.2.s
   H2O [cytosol] + ATP [cytosol] + Zn2+ [extracellular] → ADP [cytosol] + Phosphate [cytosol] + Zn2+ [cytosol] + H+ [cytosol]
   Genes: 60520_._3_._peg_._1769

37. choline transport via ABC system
   H2O [cytosol] + ATP [cytosol] + Choline [extracellular] → ADP [cytosol] + Phosphate [cytosol] + H+ [cytosol] + Choline [cytosol]
   Genes: 60520_._3_._peg_._2382

38. oligopeptide-transporting ATPase, EC 3.6.3.23, 3.A.1.5.-
   H2O [cytosol] + ATP [cytosol] + ala-L-asp-L [extracellular] → ADP [cytosol] + Phosphate [cytosol] + H+ [cytosol] + ala-L-asp-L [cytosol]
   Genes: 60520_._3_._peg_._215 or 60520_._3_._peg_._217 or 60520_._3_._peg_._216 or (60520_._3_._peg_._1217 or 60520_._3_._peg_._1508 or 60520_._3_._peg_._2121 or 60520_._3_._peg_._219 or 60520_._3_._peg_._661 or 60520_._3_._peg_._662)

39. Gly-Phe ABC transporters, EC 3.A.1.5.-
   H2O [cytosol] + ATP [cytosol] + Gly-Phe [extracellular] → ADP [cytosol] + Phosphate [cytosol] + H+ [cytosol] + Gly-Phe [cytosol]
   Genes: 60520_._3_._peg_._215 or 60520_._3_._peg_._217 or 60520_._3_._peg_._216 or (60520_._3_._peg_._1217 or 60520_._3_._peg_._1508 or 60520_._3_._peg_._2121 or 60520_._3_._peg_._219 or 60520_._3_._peg_._661 or 60520_._3_._peg_._662)

40. D-serine transport via proton symport, EC 2.A.3.1.-
   H+ [extracellular] + D-Serine [extracellular] ⇌ H+ [cytosol] + D-Serine [cytosol]
   Genes: 60520_._3_._peg_._2572 or 60520_._3_._peg_._292 or 60520_._3_._peg_._602

41. SERt2, EC 2.A.42.-.-
   L-Serine [extracellular] + H+ [extracellular] ⇌ L-Serine [cytosol] + H+ [cytosol]
   Genes: (60520_._3_._peg_._2572 or 60520_._3_._peg_._292 or 60520_._3_._peg_._602) or 60520_._3_._peg_._1749

42. D-xylose transport in via proton symport
   H+ [extracellular] + Xylose [extracellular] ⇌ H+ [cytosol] + Xylose [cytosol]
   Genes: 60520_._3_._peg_._2192 or (60520_._3_._peg_._149 or 60520_._3_._peg_._1884)

43. ferrichrome transport via ABC system
   H2O [cytosol] + ATP [cytosol] + Ferrichrome [extracellular] → ADP [cytosol] + Phosphate [cytosol] + H+ [cytosol] + Ferrichrome [cytosol]
   Genes: 60520_._3_._peg_._826

44. D-methionine transport via ABC system, EC 7.4.2.j
   H2O [cytosol] + ATP [cytosol] + D-Methionine [extracellular] → ADP [cytosol] + Phosphate [cytosol] + H+ [cytosol] + D-Methionine [cytosol]
   Genes: (60520_._3_._peg_._2509 or 60520_._3_._peg_._2667) and (60520_._3_._peg_._2510 or 60520_._3_._peg_._2666)

45. Butyro-betaine ABC transport
   H2O [cytosol] + ATP [cytosol] + Butyro-betaine [extracellular] → ADP [cytosol] + Phosphate [cytosol] + H+ [cytosol] + Butyro-betaine [cytosol]
   Genes: 60520_._3_._peg_._1825 and 60520_._3_._peg_._1826 and 60520_._3_._peg_._1826

46. Gly-Cys ABC transporters, EC 3.A.1.5.-
   H2O [cytosol] + ATP [cytosol] + Gly-Cys [extracellular] → ADP [cytosol] + Phosphate [cytosol] + H+ [cytosol] + Gly-Cys [cytosol]
   Genes: 60520_._3_._peg_._215 or 60520_._3_._peg_._217 or 60520_._3_._peg_._216 or (60520_._3_._peg_._1217 or 60520_._3_._peg_._1508 or 60520_._3_._peg_._2121 or 60520_._3_._peg_._219 or 60520_._3_._peg_._661 or 60520_._3_._peg_._662)

47. Xanthine ion-coupled transport, EC 2.A.40.-.-
   H+ [extracellular] + XAN [extracellular] ⇌ H+ [cytosol] + XAN [cytosol]
   Genes: 60520_._3_._peg_._2927

48. oligopeptide-transporting ATPase, EC 3.6.3.23, 3.A.1.5.-
   H2O [cytosol] + ATP [cytosol] + Gly-Gln [extracellular] → ADP [cytosol] + Phosphate [cytosol] + H+ [cytosol] + Gly-Gln [cytosol]
   Genes: 60520_._3_._peg_._215 or 60520_._3_._peg_._217 or 60520_._3_._peg_._216 or (60520_._3_._peg_._1217 or 60520_._3_._peg_._1508 or 60520_._3_._peg_._2121 or 60520_._3_._peg_._219 or 60520_._3_._peg_._661 or 60520_._3_._peg_._662)

49. allantoin transport in via proton symport
   H+ [extracellular] + Allantoin [extracellular] ⇌ H+ [cytosol] + Allantoin [cytosol]
   Genes: 60520_._3_._peg_._263

50. riboflavin transport in via proton symport
   H+ [extracellular] + Riboflavin [extracellular] ⇌ H+ [cytosol] + Riboflavin [cytosol]
   Genes: 60520_._3_._peg_._1699

51. D-alanine transport via proton symport, EC 2.A.3.1.-
   H+ [extracellular] + D-Alanine [extracellular] ⇌ H+ [cytosol] + D-Alanine [cytosol]
   Genes: (60520_._3_._peg_._2572 or 60520_._3_._peg_._292 or 60520_._3_._peg_._602) or (60520_._3_._peg_._2572 or 60520_._3_._peg_._292 or 60520_._3_._peg_._602)

52. D-galactose transport in via proton symport
   H+ [extracellular] + Galactose [extracellular] ⇌ H+ [cytosol] + Galactose [cytosol]
   Genes: 60520_._3_._peg_._2192 or 60520_._3_._peg_._1753

53. cytosine transport in via proton symport
   H+ [extracellular] + Cytosine [extracellular] ⇌ H+ [cytosol] + Cytosine [cytosol]
   Genes: 60520_._3_._peg_._263

54. Na+/malate symporter
   L-Malate [extracellular] + Na+ [extracellular] ⇌ L-Malate [cytosol] + Na+ [cytosol]
   Genes: 60520_._3_._peg_._1186 or 60520_._3_._peg_._1988

55. a-ketoglutarate/malate translocator, extracellular
   2-Oxoglutarate [cytosol] + L-Malate [extracellular] ⇌ 2-Oxoglutarate [extracellular] + L-Malate [cytosol]
   Genes: 60520_._3_._peg_._1974

56. Transport of a-ketoglutarate, extracellular, EC 2.A.1.6.-
   2-Oxoglutarate [extracellular] + H+ [extracellular] ⇌ 2-Oxoglutarate [cytosol] + H+ [cytosol]
   Genes: 60520_._3_._peg_._1186 or 60520_._3_._peg_._1988

57. Maltose permease MAL31, EC 2.A.56.-.-
   H+ [extracellular] + L-Malate [extracellular] ⇌ H+ [cytosol] + L-Malate [cytosol]
   Genes: 60520_._3_._peg_._1186 or 60520_._3_._peg_._1988

58. Thiamine transporter
   H+ [extracellular] + Thiamin [extracellular] ⇌ H+ [cytosol] + Thiamin [cytosol]
   Genes: 60520_._3_._peg_._263

59. L-lactate reversible transport via proton symport
   H+ [extracellular] + L-Lactate [extracellular] ⇌ H+ [cytosol] + L-Lactate [cytosol]
   Genes: 60520_._3_._peg_._605

60. L-lysine reversible transport via proton symport
   L-Lysine [extracellular] + H+ [extracellular] ⇌ L-Lysine [cytosol] + H+ [cytosol]
   Genes: 60520_._3_._peg_._1911

61. Glycine betaine transport via ABC system, EC 3.A.1.12.-
   H2O [cytosol] + ATP [cytosol] + BET [extracellular] → ADP [cytosol] + Phosphate [cytosol] + H+ [cytosol] + BET [cytosol]
   Genes: (60520_._3_._peg_._1825 and 60520_._3_._peg_._1826 and 60520_._3_._peg_._1826) or 60520_._3_._peg_._1825

62. Gly-Try ABC transporters, EC 3.A.1.5.-
   H2O [cytosol] + ATP [cytosol] + Gly-Tyr [extracellular] → ADP [cytosol] + Phosphate [cytosol] + H+ [cytosol] + Gly-Tyr [cytosol]
   Genes: 60520_._3_._peg_._215 or 60520_._3_._peg_._217 or 60520_._3_._peg_._216 or (60520_._3_._peg_._1217 or 60520_._3_._peg_._1508 or 60520_._3_._peg_._2121 or 60520_._3_._peg_._219 or 60520_._3_._peg_._661 or 60520_._3_._peg_._662)

63. ATP phosphohydrolase (ferric-ion-transporting), EC 3.6.3.30, 7.2.2.e
   H2O [cytosol] + ATP [cytosol] + fe3 [extracellular] → ADP [cytosol] + Phosphate [cytosol] + H+ [cytosol] + fe3 [cytosol]

64. Proton sodium antiport
   H+ [cytosol] + Na+ [extracellular] ⇌ H+ [extracellular] + Na+ [cytosol]
   Genes: (60520_._3_._peg_._1814 or 60520_._3_._peg_._440) or (60520_._3_._peg_._1028 or 60520_._3_._peg_._1535 or 60520_._3_._peg_._2856 or 60520_._3_._peg_._2899) or (60520_._3_._peg_._1028 or 60520_._3_._peg_._1535 or 60520_._3_._peg_._2856 or 60520_._3_._peg_._2899)

65. Nitrate reductase (Menaquinol-8)
   2 H+ [cytosol] + Nitrate [cytosol] + Menaquinol 8 [cytosol] ⇌ H2O [cytosol] + 2 H+ [extracellular] + Nitrite [cytosol] + Menaquinone 8 [cytosol]
   Genes: 60520_._3_._peg_._949 and 60520_._3_._peg_._950 and 60520_._3_._peg_._951 and 60520_._3_._peg_._952

66. manganese transport in via proton symport, EC 2.A.55.-.-
   Mn2+ [extracellular] + H+ [extracellular] → Mn2+ [cytosol] + H+ [cytosol]
   Genes: 60520_._3_._peg_._394 or 60520_._3_._peg_._714 or 60520_._3_._peg_._740

67. cobalt transport in/out via permease (no H+)
   Co2+ [cytosol] ⇌ Co2+ [extracellular]
   Genes: 60520_._3_._peg_._1403

68. Nitrate reductase (Ubiquinol-8), EC 1.7.99.4
   2 H+ [cytosol] + Nitrate [cytosol] + Ubiquinol-8 [cytosol] → H2O [cytosol] + 2 H+ [extracellular] + Nitrite [cytosol] + Ubiquinone-8 [cytosol]
   Genes: 60520_._3_._peg_._949 and 60520_._3_._peg_._950 and 60520_._3_._peg_._951 and 60520_._3_._peg_._952

69. arsenobetaine transport in via ABC system
   H2O [cytosol] + ATP [cytosol] + ARSENOBETAINE [extracellular] → ADP [cytosol] + Phosphate [cytosol] + H+ [cytosol] + ARSENOBETAINE [cytosol]
   Genes: 60520_._3_._peg_._1825 and 60520_._3_._peg_._1826 and 60520_._3_._peg_._1826

70. L-methionine S-oxide transport via ABC system
   H2O [cytosol] + ATP [cytosol] + L-Methionine S-oxide [extracellular] → ADP [cytosol] + Phosphate [cytosol] + H+ [cytosol] + L-Methionine S-oxide [cytosol]
   Genes: (60520_._3_._peg_._2509 or 60520_._3_._peg_._2667) and (60520_._3_._peg_._2510 or 60520_._3_._peg_._2666)

71. Mercury (Hg+2) ABC transporter
   H2O [cytosol] + ATP [cytosol] + Hg2+ [cytosol] → ADP [cytosol] + Phosphate [cytosol] + H+ [cytosol] + Hg2+ [extracellular]
   Genes: 60520_._3_._peg_._272 or 60520_._3_._peg_._299 or 60520_._3_._peg_._870

72. oligopeptide-transporting ATPase, EC 3.6.3.23, 3.A.1.5.-
   H2O [cytosol] + ATP [cytosol] + Ala-Leu [extracellular] → ADP [cytosol] + Phosphate [cytosol] + H+ [cytosol] + Ala-Leu [cytosol]
   Genes: 60520_._3_._peg_._215 or 60520_._3_._peg_._217 or 60520_._3_._peg_._216 or (60520_._3_._peg_._1217 or 60520_._3_._peg_._1508 or 60520_._3_._peg_._2121 or 60520_._3_._peg_._219 or 60520_._3_._peg_._661 or 60520_._3_._peg_._662)

73. oligopeptide-transporting ATPase, EC 3.6.3.23
   H2O [cytosol] + ATP [cytosol] + gly-asp-L [extracellular] → ADP [cytosol] + Phosphate [cytosol] + H+ [cytosol] + gly-asp-L [cytosol]
   Genes: 60520_._3_._peg_._215 or 60520_._3_._peg_._217 or 60520_._3_._peg_._216 or (60520_._3_._peg_._1217 or 60520_._3_._peg_._1508 or 60520_._3_._peg_._2121 or 60520_._3_._peg_._219 or 60520_._3_._peg_._661 or 60520_._3_._peg_._662)

74. cytochrome oxidase bd (menaquinol-8: 2 protons)
   0.5 O2 [cytosol] + 2 H+ [cytosol] + Menaquinol 8 [cytosol] → H2O [cytosol] + 2 H+ [extracellular] + Menaquinone 8 [cytosol]
   Genes: 60520_._3_._peg_._2006 or 60520_._3_._peg_._2007

75. monosaccharide-transporting ATPase, EC 3.6.3.17
   H2O [cytosol] + ATP [cytosol] + D-Ribose [extracellular] → ADP [cytosol] + Phosphate [cytosol] + H+ [cytosol] + D-Ribose [cytosol]
   Genes: 60520_._3_._peg_._2165

76. Hypoxanthine ion-coupled transport
   H+ [extracellular] + HYXN [extracellular] ⇌ H+ [cytosol] + HYXN [cytosol]
   Genes: 60520_._3_._peg_._2928 or 60520_._3_._peg_._983

77. Crotono-betaine ABC transport
   H2O [cytosol] + ATP [cytosol] + crotonobetaine [extracellular] → ADP [cytosol] + Phosphate [cytosol] + H+ [cytosol] + crotonobetaine [cytosol]
   Genes: 60520_._3_._peg_._1825 and 60520_._3_._peg_._1826 and 60520_._3_._peg_._1826

78. Dipeptide transport via ABC system (gly-pro-L), EC 3.A.1.5.-
   H2O [cytosol] + ATP [cytosol] + gly-pro-L [extracellular] → ADP [cytosol] + Phosphate [cytosol] + H+ [cytosol] + gly-pro-L [cytosol]
   Genes: 60520_._3_._peg_._215 or 60520_._3_._peg_._217 or 60520_._3_._peg_._216 or (60520_._3_._peg_._1217 or 60520_._3_._peg_._1508 or 60520_._3_._peg_._2121 or 60520_._3_._peg_._219 or 60520_._3_._peg_._661 or 60520_._3_._peg_._662)

79. Gly-Leu ABC transporters, EC 3.A.1.5.-
   H2O [cytosol] + ATP [cytosol] + Gly-Leu [extracellular] → ADP [cytosol] + Phosphate [cytosol] + H+ [cytosol] + Gly-Leu [cytosol]
   Genes: 60520_._3_._peg_._215 or 60520_._3_._peg_._217 or 60520_._3_._peg_._216 or (60520_._3_._peg_._1217 or 60520_._3_._peg_._1508 or 60520_._3_._peg_._2121 or 60520_._3_._peg_._219 or 60520_._3_._peg_._661 or 60520_._3_._peg_._662)

80. Biotin ABC transporter
   H2O [cytosol] + ATP [cytosol] + BIOT [extracellular] → ADP [cytosol] + Phosphate [cytosol] + H+ [cytosol] + BIOT [cytosol]
   Genes: 60520_._3_._peg_._154

81. ABC-type manganese permease complex, EC 3.6.3.35, 3.A.1.15.-, 7.2.2.c
   H2O [cytosol] + ATP [cytosol] + Mn2+ [extracellular] → ADP [cytosol] + Phosphate [cytosol] + Mn2+ [cytosol] + H+ [cytosol]
   Genes: 60520_._3_._peg_._1981 and 60520_._3_._peg_._1982 and 60520_._3_._peg_._1983

82. O2 transport via diffusion
   O2 [extracellular] ⇌ O2 [cytosol]

83. Dipeptide transport via ABC system (gly-glu)
   H2O [cytosol] + ATP [cytosol] + gly-glu-L [extracellular] → ADP [cytosol] + Phosphate [cytosol] + H+ [cytosol] + gly-glu-L [cytosol]
   Genes: 60520_._3_._peg_._215 or 60520_._3_._peg_._217 or 60520_._3_._peg_._216 or (60520_._3_._peg_._1217 or 60520_._3_._peg_._1508 or 60520_._3_._peg_._2121 or 60520_._3_._peg_._219 or 60520_._3_._peg_._661 or 60520_._3_._peg_._662)

84. oligopeptide-transporting ATPase, EC 3.6.3.23, 3.A.1.5.-
   H2O [cytosol] + ATP [cytosol] + Ala-Gln [extracellular] → ADP [cytosol] + Phosphate [cytosol] + H+ [cytosol] + Ala-Gln [cytosol]
   Genes: 60520_._3_._peg_._215 or 60520_._3_._peg_._217 or 60520_._3_._peg_._216 or (60520_._3_._peg_._1217 or 60520_._3_._peg_._1508 or 60520_._3_._peg_._2121 or 60520_._3_._peg_._219 or 60520_._3_._peg_._661 or 60520_._3_._peg_._662)

85. Uracil permease, EC 2.A.40.-.-
   H+ [extracellular] + Uracil [extracellular] ⇌ H+ [cytosol] + Uracil [cytosol]
   Genes: 60520_._3_._peg_._263 or 60520_._3_._peg_._2685

86. ATP phosphohydrolase (polar-amino-acid-importing), EC 3.6.3.21, 7.4.2.1
   H2O [cytosol] + ATP [cytosol] + L-Glutamine [extracellular] → ADP [cytosol] + Phosphate [cytosol] + L-Glutamine [cytosol] + H+ [cytosol]
   Genes: 60520_._3_._peg_._1007

87. Dipeptide transport via ABC system (met-ala), EC 3.A.1.5.-
   H2O [cytosol] + ATP [cytosol] + met-L-ala-L [extracellular] → ADP [cytosol] + Phosphate [cytosol] + H+ [cytosol] + met-L-ala-L [cytosol]
   Genes: 60520_._3_._peg_._215 or 60520_._3_._peg_._217 or 60520_._3_._peg_._216 or (60520_._3_._peg_._1217 or 60520_._3_._peg_._1508 or 60520_._3_._peg_._2121 or 60520_._3_._peg_._219 or 60520_._3_._peg_._661 or 60520_._3_._peg_._662)

88. Dipeptide transport via ABC system (gly-asn), EC 3.A.1.5.-
   H2O [cytosol] + ATP [cytosol] + gly-asn-L [extracellular] → ADP [cytosol] + Phosphate [cytosol] + H+ [cytosol] + gly-asn-L [cytosol]
   Genes: 60520_._3_._peg_._215 or 60520_._3_._peg_._217 or 60520_._3_._peg_._216 or (60520_._3_._peg_._1217 or 60520_._3_._peg_._1508 or 60520_._3_._peg_._2121 or 60520_._3_._peg_._219 or 60520_._3_._peg_._661 or 60520_._3_._peg_._662)

89. Potassium uptake, EC 1.A.1.-.-
   K+ [extracellular] ⇌ K+ [cytosol]
   Genes: 60520_._3_._peg_._2592

90. oligopeptide-transporting ATPase, EC 3.6.3.23, 3.A.1.5.-
   H2O [cytosol] + ATP [cytosol] + Ala-His [extracellular] → ADP [cytosol] + Phosphate [cytosol] + H+ [cytosol] + Ala-His [cytosol]
   Genes: 60520_._3_._peg_._215 or 60520_._3_._peg_._217 or 60520_._3_._peg_._216 or (60520_._3_._peg_._1217 or 60520_._3_._peg_._1508 or 60520_._3_._peg_._2121 or 60520_._3_._peg_._219 or 60520_._3_._peg_._661 or 60520_._3_._peg_._662)

91. thiamine transport via ABC system, EC 7.6.2.p
   H2O [cytosol] + ATP [cytosol] + Thiamin [extracellular] → ADP [cytosol] + Phosphate [cytosol] + H+ [cytosol] + Thiamin [cytosol]
   Genes: 60520_._3_._peg_._676 and 60520_._3_._peg_._677

92. CO2 transporter via diffusion
   CO2 [extracellular] ⇌ CO2 [cytosol]

93. sulfate transport in via proton symport, EC 2.A.53.-.-
   Sulfate [extracellular] + H+ [extracellular] → Sulfate [cytosol] + H+ [cytosol]

94. Heme transport via ABC system
   H2O [cytosol] + ATP [cytosol] + Heme [extracellular] → ADP [cytosol] + Phosphate [cytosol] + Heme [cytosol] + H+ [cytosol]

95. spermidine transport via ABC system, EC 3.6.3.31
   H2O [cytosol] + ATP [cytosol] + Spermidine [extracellular] → ADP [cytosol] + Phosphate [cytosol] + H+ [cytosol] + Spermidine [cytosol]

96. Menaquinone transport
   Menaquinone 7 [extracellular] → Menaquinone 7 [cytosol]

97. Pantothenate sodium symporter
   PAN [extracellular] + Na+ [extracellular] → PAN [cytosol] + Na+ [cytosol]

98. NMN permease
   Nicotinamide ribonucleotide [extracellular] → Nicotinamide ribonucleotide [cytosol]

99. nonpolar-amino-acid-transporting ATPase, EC 3.6.3.22
   H2O [cytosol] + ATP [cytosol] + L-Isoleucine [extracellular] → ADP [cytosol] + Phosphate [cytosol] + H+ [cytosol] + L-Isoleucine [cytosol]

100. chlorideion transport out via diffusion
   Cl- [extracellular] → Cl- [cytosol]

101. Octadecanoate transport via proton symport
   H+ [extracellular] + ocdca [extracellular] → H+ [cytosol] + ocdca [cytosol]

102. ATP-dependent permease AUS1
   Lanosterol [extracellular] → Lanosterol [cytosol]

103. nonpolar-amino-acid-transporting ATPase, EC 3.6.3.22
   H2O [cytosol] + ATP [cytosol] + L-Valine [extracellular] → ADP [cytosol] + Phosphate [cytosol] + H+ [cytosol] + L-Valine [cytosol]

104. calcium transport in/out via proton antiporter, EC 2.A.19.-.-
   Ca2+ [extracellular] + H+ [cytosol] → Ca2+ [cytosol] + H+ [extracellular]

105. folate transport via proton simport
   H+ [extracellular] + Folate [extracellular] → H+ [cytosol] + Folate [cytosol]

106. Copper transport via ABC system
   H2O [cytosol] + ATP [cytosol] + Cu2+ [extracellular] → ADP [cytosol] + Phosphate [cytosol] + Cu2+ [cytosol] + H+ [cytosol]
   Genes: 60520_._3_._peg_._272 or 60520_._3_._peg_._299 or 60520_._3_._peg_._870

107. Copper-transporting ATPase, EC 3.6.3.-, 3.6.3.4, 3.A.3.-.-
   H2O [cytosol] + ATP [cytosol] + Cu2+ [cytosol] → ADP [cytosol] + Phosphate [cytosol] + Cu2+ [extracellular] + H+ [cytosol]
   Genes: 60520_._3_._peg_._272 or 60520_._3_._peg_._299 or 60520_._3_._peg_._870

108. Mg2+-importing ATPase, EC 3.6.3.2, 7.2.2.m
   H2O [cytosol] + ATP [cytosol] + Mg [extracellular] → ADP [cytosol] + Phosphate [cytosol] + H+ [cytosol] + Mg [cytosol]

109. magnesium transport in/out via permease (no H+), EC 1.A.35.-.-
   Mg [cytosol] ⇌ Mg [extracellular]
   Genes: 60520_._3_._peg_._1403

Genes: 60520_._3_._peg_._2006, 60520_._3_._peg_._2509, 60520_._3_._peg_._2667, 60520_._3_._peg_._2510, 60520_._3_._peg_._2666, 60520_._3_._peg_._272, 60520_._3_._peg_._299, 60520_._3_._peg_._870, 60520_._3_._peg_._2572, 60520_._3_._peg_._292, 60520_._3_._peg_._602, 60520_._3_._peg_._215, 60520_._3_._peg_._217, 60520_._3_._peg_._216, 60520_._3_._peg_._1217, 60520_._3_._peg_._1508, 60520_._3_._peg_._2121, 60520_._3_._peg_._219, 60520_._3_._peg_._661, 60520_._3_._peg_._662, 60520_._3_._peg_._1113, 60520_._3_._peg_._2225, 60520_._3_._peg_._572, 60520_._3_._peg_._573, 60520_._3_._peg_._209, 60520_._3_._peg_._1321, 60520_._3_._peg_._762, 60520_._3_._peg_._764, 60520_._3_._peg_._763, 60520_._3_._peg_._432, 60520_._3_._peg_._2192, 60520_._3_._peg_._686, 60520_._3_._peg_._688, 60520_._3_._peg_._230, 60520_._3_._peg_._1842, 60520_._3_._peg_._919, 60520_._3_._peg_._1464, 60520_._3_._peg_._1474, 60520_._3_._peg_._1477, 60520_._3_._peg_._1478, 60520_._3_._peg_._1475, 60520_._3_._peg_._1476, 60520_._3_._peg_._2007, 60520_._3_._peg_._2382, 60520_._3_._peg_._1769, 60520_._3_._peg_._1122, 60520_._3_._peg_._1295, 60520_._3_._peg_._2201, 60520_._3_._peg_._2202, 60520_._3_._peg_._1749, 60520_._3_._peg_._149, 60520_._3_._peg_._1884, 60520_._3_._peg_._826, 60520_._3_._peg_._2798, 60520_._3_._peg_._412, 60520_._3_._peg_._1825, 60520_._3_._peg_._1826, 60520_._3_._peg_._2927, 60520_._3_._peg_._263, 60520_._3_._peg_._1699, 60520_._3_._peg_._2169, 60520_._3_._peg_._1753, 60520_._3_._peg_._1974, 60520_._3_._peg_._1186, 60520_._3_._peg_._1988, 60520_._3_._peg_._515, 60520_._3_._peg_._511, 60520_._3_._peg_._512, 60520_._3_._peg_._517, 60520_._3_._peg_._516, 60520_._3_._peg_._605, 60520_._3_._peg_._1911, 60520_._3_._peg_._1814, 60520_._3_._peg_._440, 60520_._3_._peg_._1028, 60520_._3_._peg_._1535, 60520_._3_._peg_._2856, 60520_._3_._peg_._2899, 60520_._3_._peg_._949, 60520_._3_._peg_._950, 60520_._3_._peg_._951, 60520_._3_._peg_._952, 60520_._3_._peg_._394, 60520_._3_._peg_._714, 60520_._3_._peg_._740, 60520_._3_._peg_._1403, 60520_._3_._peg_._1104, 60520_._3_._peg_._707, 60520_._3_._peg_._2165, 60520_._3_._peg_._2928, 60520_._3_._peg_._983, 60520_._3_._peg_._154, 60520_._3_._peg_._1981, 60520_._3_._peg_._1982, 60520_._3_._peg_._1983, 60520_._3_._peg_._2685, 60520_._3_._peg_._1007, 60520_._3_._peg_._2592, 60520_._3_._peg_._676, 60520_._3_._peg_._677, 60520_._3_._peg_._1789, 60520_._3_._peg_._2235, 60520_._3_._peg_._379, 60520_._3_._peg_._571, 60520_._3_._peg_._722, 60520_._3_._peg_._186, 60520_._3_._peg_._187, 60520_._3_._peg_._380

Subsystem: Transport